AGORA2 Salmonella enterica subsp enterica serovar Agona str 37 F 02: Tyrosine metabolism
Organism: Salmonella enterica subsp enterica serovar Agona str 37 F 02
20 reactions and 29 genes.

- 3,4-Dihydroxymandelaldehyde + H+ + NADH ⇌ 3,4-Dihydroxyphenylethyleneglycol + NAD+ in the cytosol. 3, 4-Dihydroxyphenylethyleneglycol:NAD+ Oxidoreductase (EC 1.1.1.1), encoded by SA37_RS25740 or WP_000152567.1 or WP_000864936.1 or SA37_RS25860 or SA37_RS21635.
- 3-Hydroxyphenylacetate + H+ + NADH + O2 → (3,4-dihydroxyphenyl)acetate + H2O + NAD+ in the cytosol. 3-Hydroxyphenylacetate,NADH:oxygen oxidoreductase (3-hydroxylating) (EC 1.14.13.3), encoded by SA37_RS16435.
- (3,4-dihydroxyphenyl)acetate + O2 → 5-Carboxymethyl-2-hydroxymuconate semialdehyde + H+ in the cytosol. 3,4-dihydroxyphenylacetate 2,3-dioxygenase (EC 1.13.11.15), encoded by (WP_000516978.1 or SA37_RS16455) or (SA37_RS16455 or WP_000516978.1).
- 5-Carboxymethyl-2-hydroxymuconate semialdehyde + H2O + NAD+ → 5-Carboxymethyl-2-hydroxymuconate + 2 H+ + NADH in the cytosol. 4 carboxy 2 hydroxymuconate 6 semialdehyde dehydrogenase (EC 1.1.1.312), encoded by WP_000723524.1 or SA37_RS16450.
- 5-Carboxymethyl-2-hydroxymuconate ⇌ 5-Carboxy-2-oxohept-3-enedioate in the cytosol. 5 carboxymethyl 2 hydroxymuconate delta isomerase (EC 5.3.3.10), encoded by SA37_RS16460.
- 5-Carboxy-2-oxohept-3-enedioate + H+ → 2-Hydroxyhepta-2-4-dienedioate + CO2 in the cytosol. 5 carboxy 2 oxohept 3 enedioate decarboxylation (EC 4.1.1.68), encoded by SA37_RS16445.
- 2-Hydroxyhepta-2-4-dienedioate ⇌ 2-Oxohept-3-ene-1,7-dioate in the cytosol. 2-hydroxyhepta-2,4-diene-1,7-dioate isomerase (EC 4.1.1.68), encoded by SA37_RS16445 or WP_000679210.1.
- 2-Oxohept-3-ene-1,7-dioate + H2O → 2,4-Dihydroxyhept-2-enedioate in the cytosol. 2-oxo-hept-3-ene-1,7-dioate hydratase (EC 4.2.1.-), encoded by WP_000884794.1 or SA37_RS16465.
- 2,4-Dihydroxyhept-2-enedioate → Pyruvate + Succinic semialdehyde in the cytosol. 2,4-dihydroxyhept-2-ene-1,7-dioic acid aldolase (EC 4.1.2.52), encoded by SA37_RS16470.
- 2,5-dihydroxybenzoate + O2 ⇌ H+ + Maleylpyruvate in the cytosol. Gentisate:oxygen 1,2-oxidoreductase (decyclizing), encoded by SA37_RS17585 or WP_001289857.1.
- Maleylpyruvate ⇌ 3-Fumarylpyruvate in the cytosol. 3-Maleylpyruvate cis-trans-isomerase, encoded by WP_000969432.1 or WP_000861341.1.
- L-Arogenate + NAD+ ⇌ CO2 + NADH + L-tyrosine in the cytosol. Arogenate dehydrogenase (NAD+) (EC 1.3.1.43), encoded by 1265651.3.635_10_23.peg.
- S-Adenosyl-L-methionine + NADPH + L-tyrosine ⇌ 5-Deoxyadenosine + H+ + Iminoglycine + L-methionine + NADP+ + p-Cresol in the cytosol. 2-iminoacetate synthase, encoded by 1265651.3.4652.peg.
- 2-Oxoglutarate + L-tyrosine ⇌ 3-(4-hydroxyphenyl)pyruvate + L-glutamate in the cytosol. Tyrosine Transaminase (EC 2.6.1.1, 2.6.1.5, 2.6.1.57, 2.6.1.9), encoded by 1265651.3.1450_16.peg or 1265651.3.2084_21.peg or 1265651.3.2514_20.peg.
- 2 3-(4-hydroxyphenyl)pyruvate + O2 → 2 4-hydroxyphenylacetate + 2 CO2 in the cytosol. 4-Hydroxyphenylpyruvate:oxygen oxidoreductase (decarboxylating), encoded by WP_000815324.1.
- 4-hydroxyphenylacetate + H+ + NADH + O2 → (3,4-dihydroxyphenyl)acetate + H2O + NAD+ in the cytosol. 4-hydroxyphenylacetate,nadh[c]:oxygen oxidoreductase (3-hydroxylating) (EC 1.14.13.3), encoded by SA37_RS16435.
- NAD+ + Prephenate → 3-(4-hydroxyphenyl)pyruvate + CO2 + NADH in the cytosol. prephenate dehydrogenase (EC 1.3.1.12), encoded by 1265651.3.635_10_23.peg.
- NADP+ + Prephenate → 3-(4-hydroxyphenyl)pyruvate + CO2 + NADPH in the cytosol. PrephenateNADP+ oxidoreductase(decarboxylating) (EC 1.3.1.13), encoded by SA37_RS09615.
- ATP + H+ + Protein tyrosine ⇌ Protein Tyrosine Phosphate + ADP in the cytosol. ATP:[protein]-L-tyrosine O-phosphotransferase (receptor-type), encoded by WP_001145339.1.
- S-Adenosyl-L-methionine + Tyramine → N-methyltyraminium + S-Adenosyl-L-homocysteine + H+ in the cytosol. Catechol O-Methyltransferase (EC 2.1.1.6), encoded by SA37_RS18350.